One subsystem of 43770.575 (emmamglass/PATHGENN), a genome-scale metabolic model of Corynebacterium striatum: 3 reactions and 3 genes.
The model file names no subsystems; reactions are grouped by the subsystem or pathway that their identifiers have in BiGG, VMH, KEGG or MetaCyc, so a group may be only a fragment of its pathway.
Gene identifiers with a prefix, such as cstr:CBE89_03065, appear to be sequence matches in KEGG and can belong to other species.

1. Acyl-Coa Oxidase, EC 1.3.3.6
   Myristoyl-CoA + O2 -> H2O2 + (2E)-Tetradecenoyl-CoA  (cytosol)
   Genes: cstr:CBE89_03065 or boz:DBV39_08730

2. Acyl-Coa Oxidase, EC 1.3.3.6
   O2 + Palmitoyl-CoA -> H2O2 + (2E)-Hexadecenoyl-CoA  (cytosol)
   Genes: cstr:CBE89_03065 or boz:DBV39_08730

3. Acyl-Coa Oxidase, EC 1.3.3.6
   Hexanoyl-CoA + O2 -> H2O2 + (2E)-Hexenoyl-CoA  (cytosol)
   Genes: cstr:CBE89_03065 or fnu:FN1424 or boz:DBV39_08730

Subsystem: fatty acid beta-oxidation II (peroxisome)